Inositol phosphate metabolism in Bacillus thuringiensis serovar chinensis CT 43
Subsystem of AGORA2 Bacillus thuringiensis serovar chinensis CT 43, a genome-scale metabolic model of Bacillus thuringiensis serovar chinensis CT 43, version 2.01. It holds 3 reactions and 1 gene.

- H2O + 1D-myo-inositol 1-phosphate(2-) -> myo-inositol + phosphate in the cytosol. Myo-Inositol 1-Phosphatase (EC 3.1.3.25), encoded by CT43_RS20000.
- H2O + 1D-myo-inositol 3-phosphate(2-) -> myo-inositol + phosphate in the cytosol. Myo-Inositol 3-Phosphatase (EC 3.1.3.25), encoded by CT43_RS20000.
- H2O + 1D-myo-inositol 4-phosphate(2-) -> myo-inositol + phosphate in the cytosol. Myo-Inositol 4-Phosphatase (EC 3.1.3.25), encoded by CT43_RS20000.